EMBL GEMs Helicobacter cinaedi CCUG 18818 ATCC BAA 847: Folate biosynthesis
Organism: Helicobacter cinaedi CCUG 18818 ATCC BAA 847
3 reactions and 2 genes.
The model file names no subsystems; reactions are grouped by the subsystem or pathway that their identifiers have in BiGG, VMH, KEGG or MetaCyc, so a group may be only a fragment of its pathway.

1. Dihydroneopterin aldolase
   Dihydroneopterin -> Glycolaldehyde + 2 Amino 4 hydroxy 6 hydroxymethyl 7 8 dihydropteridine  (cytosol)

2. Dihydropteroate synthase
   4-Aminobenzoate + 2 Amino 4 hydroxy 6 hydroxymethyl 7 8 dihydropteridine -> Dihydropteroate + H2O  (cytosol)
   Genes: WP_015453245.1

3. PABB, EC 2.6.1.85
   Chorismate + Ammonium -> 4-amino-4-deoxychorismate + H2O  (cytosol)
   Genes: WP_002956272.1

Genes: WP_015453245.1, WP_002956272.1